One subsystem of AGORA2 Staphylococcus aureus subsp aureus D139, a genome-scale metabolic model of Staphylococcus aureus subsp aureus D139, version 2.01: 5 reactions and 3 genes.

- Water + Sucrose 6-phosphate -> D-Fructose + D-Glucose 6-phosphate in the cytosol. beta-fructofuranosidase (EC 3.2.1.26), no gene assigned.
- Water + Maltose -> 2 D-glucose in the cytosol. Alpha-Glucosidase (EC 3.2.1.20), encoded by SATG_RS10655.
- Water + Maltose 6-phosphate -> D-Glucose 6-phosphate + D-glucose in the cytosol. maltose-6-phosphate hydrolase (EC 3.2.1.122), no gene assigned.
- Acetyl-CoA + Maltose <-> Acetyl-maltose + Coenzyme A in the cytosol. maltose O-acetyltransferase (EC 2.3.1.79), encoded by SATG_RS16715.
- Water + alpha,alpha-Trehalose 6-phosphate -> D-Glucose 6-phosphate + D-glucose in the cytosol. trehalose-6-phosphate hydrolase (EC 3.2.1.93), encoded by SATG_RS05640.

Genes: SATG_RS10655, SATG_RS16715, SATG_RS05640

Subsystem: Starch and sucrose metabolism